One subsystem of 76856.6 (emmamglass/PATHGENN), a genome-scale metabolic model of Fusobacterium nucleatum subsp. nucleatum: 6 reactions and 4 genes.
The model file names no subsystems; reactions are grouped by the subsystem or pathway that their identifiers have in BiGG, VMH, KEGG or MetaCyc, so a group may be only a fragment of its pathway.
The model names genes by KEGG entries, such as psyt:DSAG12_01122. These are probably homologs, not this organism's own genes.

1. Isovaleryl-Coa Dehydrogenase, EC 1.3.8.4, 1.3.99.10, 1.3.99.3
   Isovaleryl-CoA + FAD ⇌ Dimethylacryloyl-CoA + FADH2  (cytosol)
   Genes: psyt:DSAG12_01122

2. (S)-Methylmalonate semialdehyde:NAD+ oxidoreductase, EC 1.2.1.3
   3-Oxo-2-methylpropanoate + H2O + NAD ⇌ Methylmalonate + NADH + 2 H+  (cytosol)
   Genes: fhw:RN87_05310

3. 3-methyl-2-oxobutanoate dehydrogenase, 4-Methyl-2-oxopentanoate transforming, EC 1.2.4.4
   TPP + 4MOP + H+ ⇌ 3-Methyl-1-hydroxybutyl-TPP + CO2  (cytosol)
   Genes: sta:STHERM_c19760 or stq:Spith_2022

4. 3-methyl-2-oxobutanoate dehydrogenase, 3-Methyl-2-oxopentanoate transforming, EC 1.2.4.4
   3MOP + TPP + H+ ⇌ 2-Methyl-1-hydroxybutyl-TPP + CO2  (cytosol)
   Genes: sta:STHERM_c19760 or stq:Spith_2022

5. 3-methyl-2-oxobutanoate dehydrogenase, 2-Methyl-1-hydroxypropyl-ThPP transforming, EC 1.2.4.4
   2-Methyl-1-hydroxypropyl-TPP + Lipoamide ⇌ TPP + S-(2-Methylpropionyl)-dihydrolipoamide  (cytosol)
   Genes: sta:STHERM_c19760 or stq:Spith_2022

6. 3-methyl-2-oxobutanoate dehydrogenase, EC 1.2.4.4
   TPP + H+ + 3-Methyl-2-oxobutanoate ⇌ CO2 + 2-Methyl-1-hydroxypropyl-TPP  (cytosol)
   Genes: sta:STHERM_c19760 or stq:Spith_2022

Subsystem: Valine, leucine and isoleucine degradation